# Degradation of aromatic compounds - Arcobacter roscoffensis
KEGG pathway aros01220
Organism: Arcobacter roscoffensis (Prokaryotes > Bacteria > Campylobacterota > Arcobacter)
Derived from the reference map by orthology, which does not show that the pathway is active here.
Class: Pathway map

[Catechol meta-cleavage, catechol => acetyl-CoA / 4-methylcatechol => propanoyl-CoA (module M00569, complete in this genome)]
1. Catechol => 2-Hydroxymuconate semialdehyde. Catechol + Oxygen <=> 2-Hydroxymuconate semialdehyde (R00816, EC 1.13.11.2). Catalysed by catechol 2,3-dioxygenase: NJU99_01625.
2. 2-Hydroxymuconate semialdehyde => 2-Hydroxymuconate. 2-Hydroxymuconate semialdehyde + NAD+ + H2O <=> 2-Hydroxymuconate + NADH + H+ (R02762, EC 1.2.1.85). Catalysed by aminomuconate-semialdehyde/2-hydroxymuconate-6-semialdehyde dehydrogenase: NJU99_01635.
3. 2-Hydroxymuconate <=> gamma-Oxalocrotonate (R03966, EC 5.3.2.6). Catalysed by 4-oxalocrotonate tautomerase: NJU99_01660, NJU99_05275.
4. gamma-Oxalocrotonate => 2-Hydroxy-2,4-pentadienoate. gamma-Oxalocrotonate <=> 2-Hydroxy-2,4-pentadienoate + CO2 (R02602, EC 4.1.1.77). Catalysed by 2-oxo-3-hexenedioate decarboxylase: dmpH (NJU99_01655).
- Alternative to steps 2-4: 2-Hydroxymuconate semialdehyde => 2-Hydroxy-2,4-pentadienoate. 2-Hydroxy-2,4-pentadienoate + Formate <=> 2-Hydroxymuconate semialdehyde + H2O (R02604, EC 3.7.1.9). Catalysed by 2-hydroxymuconate-semialdehyde hydrolase: NJU99_01670.
5. 2-Hydroxy-2,4-pentadienoate => 4-Hydroxy-2-oxopentanoate. 2-Hydroxy-2,4-pentadienoate + H2O <=> 4-Hydroxy-2-oxopentanoate (R02601, EC 4.2.1.80). Catalysed by 2-oxopent-4-enoate/cis-2-oxohex-4-enoate hydratase: dmpE (NJU99_01640).
6. 4-Hydroxy-2-oxopentanoate => Pyruvate + Acetaldehyde. Acetaldehyde + Pyruvate <=> 4-Hydroxy-2-oxopentanoate (R00750, EC 4.1.3.39). Catalysed by 4-hydroxy 2-oxovalerate aldolase: NJU99_05965; 4-hydroxy-2-oxovalerate/4-hydroxy-2-oxohexanoate aldolase: dmpG (NJU99_01650).
7. Acetaldehyde => Acetyl-CoA. Acetaldehyde + CoA + NAD+ <=> Acetyl-CoA + NADH + H+ (R00228, EC 1.2.1.10). Catalysed by acetaldehyde/propanal dehydrogenase: NJU99_01645.
8. New starting compound: 4-Methylcatechol => 2-Hydroxy-5-methyl-cis,cis-muconic semialdehyde. 4-Methylcatechol + Oxygen <=> 2-Hydroxy-5-methyl-cis,cis-muconic semialdehyde (R05295, EC 1.13.11.2). Catalysed by catechol 2,3-dioxygenase: NJU99_01625.
9. 2-Hydroxy-5-methyl-cis,cis-muconic semialdehyde => 2-Hydroxy-5-methyl-cis,cis-muconate. 2-Hydroxy-5-methyl-cis,cis-muconic semialdehyde + NAD+ + H2O <=> 2-Hydroxy-5-methyl-cis,cis-muconate + NADH + H+ (R05353, EC 1.2.1.85). Catalysed by aminomuconate-semialdehyde/2-hydroxymuconate-6-semialdehyde dehydrogenase: NJU99_01635.
10. 2-Hydroxy-5-methyl-cis,cis-muconate <=> 2-Oxo-5-methyl-cis-muconate (R05389, EC 5.3.2.6). Catalysed by 4-oxalocrotonate tautomerase: NJU99_01660, NJU99_05275.
11. 2-Oxo-5-methyl-cis-muconate => 2-Hydroxy-cis-hex-2,4-dienoate. 2-Oxo-5-methyl-cis-muconate <=> 2-Hydroxy-cis-hex-2,4-dienoate + CO2 (R05374, EC 4.1.1.77). Catalysed by 2-oxo-3-hexenedioate decarboxylase: dmpH.
- Alternative to steps 9-11: 2-Hydroxy-5-methyl-cis,cis-muconic semialdehyde => 2-Hydroxy-cis-hex-2,4-dienoate. 2-Hydroxy-5-methyl-cis,cis-muconic semialdehyde + H2O <=> Formate + 2-Hydroxy-cis-hex-2,4-dienoate (R05865, EC 3.7.1.9). Catalysed by 2-hydroxymuconate-semialdehyde hydrolase: NJU99_01670.
12. 2-Hydroxy-cis-hex-2,4-dienoate => 4-Hydroxy-2-oxohexanoic acid. 2-Hydroxy-cis-hex-2,4-dienoate + H2O <=> 4-Hydroxy-2-oxohexanoic acid (R05864, EC 4.2.1.132). Catalysed by 2-oxopent-4-enoate/cis-2-oxohex-4-enoate hydratase: dmpE.
13. 4-Hydroxy-2-oxohexanoic acid => Pyruvate + Propanal. Propanal + Pyruvate <=> 4-Hydroxy-2-oxohexanoic acid (R05298, EC 4.1.3.43). Catalysed by 4-hydroxy-2-oxovalerate/4-hydroxy-2-oxohexanoate aldolase: dmpG.
14. Propanal => Propanoyl-CoA. Propanal + NAD+ + CoA <=> Propanoyl-CoA + NADH + H+ (R09097, EC 1.2.1.87). Catalysed by acetaldehyde/propanal dehydrogenase: NJU99_01645.

[Benzene degradation, benzene => catechol (module M00548, complete in this genome)]
1. Benzene => Phenol. Benzene + Oxygen + NADH + H+ <=> Phenol + NAD+ + H2O (R10042, EC 1.14.13.244). Catalysed by phenol/toluene 2-monooxygenase (NADH) P3/A3: NJU99_01605; phenol/toluene 2-monooxygenase (NADH) P1/A1: NJU99_01595; phenol/toluene 2-monooxygenase (NADH) P2/A2: NJU99_01600; phenol/toluene 2-monooxygenase (NADH) P4/A4: NJU99_01610; phenol/toluene 2-monooxygenase (NADH) P5/A5: NJU99_01615; phenol/toluene 2-monooxygenase (NADH) P0/A0: NJU99_01590.
2. Phenol => Catechol. Phenol + Oxygen + NADH + H+ <=> Catechol + NAD+ + H2O (R10043, EC 1.14.13.244). Catalysed by phenol/toluene 2-monooxygenase (NADH) P3/A3: NJU99_01605; phenol/toluene 2-monooxygenase (NADH) P1/A1: NJU99_01595; phenol/toluene 2-monooxygenase (NADH) P2/A2: NJU99_01600; phenol/toluene 2-monooxygenase (NADH) P4/A4: NJU99_01610; phenol/toluene 2-monooxygenase (NADH) P5/A5: NJU99_01615; phenol/toluene 2-monooxygenase (NADH) P0/A0: NJU99_01590.

[Further reactions]
- 2,3-Dihydroxytoluene => 2-Hydroxy-6-keto-2,4-heptadienoate. 2,3-Dihydroxytoluene + Oxygen <=> 2-Hydroxy-6-keto-2,4-heptadienoate (R04089, EC 1.13.11.2). Catalysed by catechol 2,3-dioxygenase: NJU99_01625.
- Toluene => o-Cresol. Toluene + Oxygen + NADH + H+ <=> o-Cresol + NAD+ + H2O (R03560, EC 1.14.13.243). Catalysed by phenol/toluene 2-monooxygenase (NADH) P3/A3: NJU99_01605; phenol/toluene 2-monooxygenase (NADH) P1/A1: NJU99_01595; phenol/toluene 2-monooxygenase (NADH) P2/A2: NJU99_01600; phenol/toluene 2-monooxygenase (NADH) P4/A4: NJU99_01610; phenol/toluene 2-monooxygenase (NADH) P5/A5: NJU99_01615; phenol/toluene 2-monooxygenase (NADH) P0/A0: NJU99_01590.
- o-Cresol => 2,3-Dihydroxytoluene. o-Cresol + Oxygen + NADH + H+ <=> 2,3-Dihydroxytoluene + NAD+ + H2O (R03608, EC 1.14.13.243). Catalysed by phenol/toluene 2-monooxygenase (NADH) P3/A3: NJU99_01605; phenol/toluene 2-monooxygenase (NADH) P1/A1: NJU99_01595; phenol/toluene 2-monooxygenase (NADH) P2/A2: NJU99_01600; phenol/toluene 2-monooxygenase (NADH) P4/A4: NJU99_01610; phenol/toluene 2-monooxygenase (NADH) P5/A5: NJU99_01615; phenol/toluene 2-monooxygenase (NADH) P0/A0: NJU99_01590.
- Phenol => 4-Hydroxybenzoate. 4-Hydroxybenzoate <=> Phenol + CO2 (R01238, EC 4.1.1.61). Catalysed by flavin prenyltransferase: NJU99_09390.
- 3-Vinylcatechol => 2-Hydroxy-6-oxoocta-2,4,7-trienoate. 3-Vinylcatechol + Oxygen <=> 2-Hydroxy-6-oxoocta-2,4,7-trienoate (R05404, EC 1.13.11.2). Catalysed by catechol 2,3-dioxygenase: NJU99_01625.
- 2-Hydroxy-6-oxoocta-2,4,7-trienoate => Acrylic acid + 2-Hydroxy-2,4-pentadienoate. 2-Hydroxy-6-oxoocta-2,4,7-trienoate + H2O <=> 2-Hydroxy-2,4-pentadienoate + Acrylic acid (R05362, EC 3.7.1.9). Catalysed by 2-hydroxymuconate-semialdehyde hydrolase: NJU99_01670.

[Modules complete in this genome]
- Benzene degradation, benzene => catechol (M00548)
- Catechol meta-cleavage, catechol => acetyl-CoA / 4-methylcatechol => propanoyl-CoA (M00569)
